Tyrosine, Tryptophan, and Phenylalanine Metabolism in Ruminococcus faecis JCM 15917
Subsystem of EMBL GEMs Ruminococcus faecis JCM 15917, a genome-scale metabolic model of Ruminococcus faecis JCM 15917. It holds 17 reactions and 12 genes.
The model file names no subsystems; reactions are grouped by the subsystem or pathway that their identifiers have in BiGG, VMH, KEGG or MetaCyc, so a group may be only a fragment of its pathway.

1. Anthranilate phosphoribosyltransferase (ANPRT), EC 2.4.2.18
   Anthranilate + 5-Phospho-alpha-D-ribose 1-diphosphate => Diphosphate + N-(5-Phospho-D-ribosyl)anthranilate  (cytosol)
   Genes: WP_054753828.1

2. Phosphoribosylanthranilate isomerase (irreversible) (PRAIi), EC 5.3.1.24
   N-(5-Phospho-D-ribosyl)anthranilate => 1-(2-Carboxyphenylamino)-1-deoxy-D-ribulose 5-phosphate  (cytosol)

3. Indole-3-glycerol-phosphate synthase (IGPS), EC 4.1.1.48
   1-(2-Carboxyphenylamino)-1-deoxy-D-ribulose 5-phosphate + H+ => C'-(3-Indolyl)-glycerol 3-phosphate + CO2 + H2O  (cytosol)
   Genes: trpC [WP_054753829_1]

4. Tryptophan synthase (indoleglycerol phosphate) (TRPS1), EC 4.2.1.20
   C'-(3-Indolyl)-glycerol 3-phosphate + L-Serine => Glyceraldehyde 3-phosphate + H2O + L-Tryptophan  (cytosol)
   Genes: WP_054753832.1 and WP_054753834.1

5. Tryptophan synthase (indoleglycerol phosphate) (TRPS3), EC 4.2.1.20
   C'-(3-Indolyl)-glycerol 3-phosphate => Glyceraldehyde 3-phosphate + Indole  (cytosol)
   Genes: WP_054753834.1

6. Tryptophan synthase (indole) (TRPS2), EC 4.2.1.20
   Indole + L-Serine => H2O + L-Tryptophan  (cytosol)
   Genes: WP_054753832.1

7. 3-deoxy-D-arabino-heptulosonate 7-phosphate synthetase (DDPA), EC 2.5.1.54
   D-Erythrose 4-phosphate + H2O + Phosphoenolpyruvate => 2-Dehydro-3-deoxy-D-arabino-heptonate 7-phosphate + Phosphate  (cytosol)
   Genes: ACZ47Z_RS08945 [WP_015529773_1]

8. 3-dehydroquinate synthase (DHQS), EC 4.2.3.4
   2-Dehydro-3-deoxy-D-arabino-heptonate 7-phosphate => 3-Dehydroquinate + Phosphate  (cytosol)
   Genes: aroB [WP_054752358_1]

9. 3-dehydroquinate dehydratase, irreversible (DHQTi), EC 4.2.1.10
   3-Dehydroquinate => 3-Dehydroshikimate + H2O  (cytosol)
   Genes: WP_054752647.1

10. Shikimate dehydrogenase (SHK3Dr), EC 1.1.1.282
   3-Dehydroshikimate + H+ + Nicotinamide adenine dinucleotide phosphate - reduced <=> Nicotinamide adenine dinucleotide phosphate + Shikimate  (cytosol)
   Genes: WP_054754299.1

11. Shikimate kinase (SHKK), EC 2.7.1.71
   ATP + Shikimate => ADP + H+ + Shikimate 5-phosphate  (cytosol)
   Genes: ACZ47Z_RS14360 [WP_054752847_1]

12. 3-phosphoshikimate 1-carboxyvinyltransferase (PSCVT), EC 2.5.1.19
   Phosphoenolpyruvate + Shikimate 5-phosphate <=> 5-O-(1-Carboxyvinyl)-3-phosphoshikimate + Phosphate  (cytosol)

13. Chorismate synthase (CHORS), EC 4.2.3.5
   5-O-(1-Carboxyvinyl)-3-phosphoshikimate => Chorismate + Phosphate  (cytosol)

14. Chorismate mutase (CHORM), EC 5.4.99.5
   Chorismate => Prephenate  (cytosol)

15. Prephenate dehydrogenase (PPND), EC 1.3.1.12
   Nicotinamide adenine dinucleotide + Prephenate => 3-(4-Hydroxyphenyl)pyruvate + CO2 + Nicotinamide adenine dinucleotide - reduced  (cytosol)
   Genes: WP_054753559.1

16. Tyrosine transaminase (TYRTA), EC 2.6.1.1, 2.6.1.5, 2.6.1.57
   2-Oxoglutarate + L-Tyrosine <=> 3-(4-Hydroxyphenyl)pyruvate + L-Glutamate  (cytosol)
   Genes: ACZ47Z_RS06420 [WP_054751048_1] or WP_054753722.1

17. Phenylalanine transaminase (PHETA1), EC 2.6.1.9
   2-Oxoglutarate + L-Phenylalanine <=> L-Glutamate + Phenylpyruvate  (cytosol)
   Genes: ACZ47Z_RS06420 [WP_054751048_1] or WP_054753722.1